One subsystem of 1126011.4 (emmamglass/PATHGENN), a genome-scale metabolic model of Listeria monocytogenes 07PF0776: 5 reactions and 10 genes.
The model file names no subsystems; reactions are grouped by the subsystem or pathway that their identifiers have in BiGG, VMH, KEGG or MetaCyc, so a group may be only a fragment of its pathway.
The model names genes by KEGG entries, such as lmf:LMOf2365_2517. These are probably homologs, not this organism's own genes.

reaction | equation | compartment | EC | gene rule | PMID
ATP:5-fluorodeoxyuridine 5'-phosphotransferase | Floxuridine + ATP <-> 5-Fluorodeoxyuridine monophosphate + ADP + H+ | cytosol | 2.7.1.21 | lmf:LMOf2365_2517 | -
6-thioinosine 5'-monophosphate:NAD+ oxidoreductase | 6-Thioinosine 5'-monophosphate + H2O + NAD <-> 6-Thioxanthine 5'-monophosphate + NADH + H+ | cytosol | 1.1.1.205 | lmo:lmo0132 or kcr:Kcr_1078 or lmo:lmo2758 or halp:DOS48_04445 | -
6-Thioxanthine 5'-Monophosphate:L-Glutamine Amido-Ligase (Amp-Forming) | H2O + ATP + L-Glutamine + 6-Thioxanthine 5'-monophosphate <-> 6-Thioguanosine monophosphate + PPi + AMP + L-Glutamate + 3 H+ | cytosol | 6.3.5.2 | lpp:lpp2859 or lmf:LMOf2365_1110 | -
5'-deoxy-5-fluorocytidine aminohydrolase | 5'-Deoxy-5-fluorocytidine + H2O + H+ <-> Doxifluridine + NH3 | cytosol | 3.5.4.5 | sagp:V193_04415 or lmo:lmo1463 | -
ATP:5-fluorouridine 5'-phosphotransferase | 5-Fluorouridine + ATP <-> 5-Fluorouridine monophosphate + ADP + H+ | cytosol | 2.7.1.48 | lmf:LMOf2365_1516 | -

Subsystem: Drug metabolism - other enzymes